One subsystem of model_modified (SysBioChalmers/EnzymeConstrained_humanModels), a genome-scale metabolic model of Homo sapiens: 26 reactions and 31 genes.

1. HMR_1568, EC 1.2.1.4, 1.2.1.5
   acetaldehyde + H2O + NAD+ → acetate + 2 H+ + NADH  (cytosol)
   Genes: ALDH3B1 or ALDH3A1 or ALDH1A3
   Evidence: PMID 11790142, 2060039, 2549038, 4387261, 8155713, 8328987

2. HMR_4087, EC 1.1.1.38, 1.1.1.39
   malate + NAD+ → CO2 + NADH + pyruvate  (mitochondria)
   Genes: ME2 or ME3
   Evidence: PMID 15989682, 16171388, 4407365, 4778267, 7757881, 8106447

3. HMR_4143, EC 6.4.1.1
   ATP + HCO3- + pyruvate → ADP + H+ + OAA + Pi  (mitochondria)
   Genes: PC
   Evidence: PMID 12437512, 7918683

4. HMR_4103, EC 4.1.1.32
   GTP + OAA → CO2 + GDP + PEP  (mitochondria)
   Genes: PCK2
   Evidence: PMID 11851336, 14505680, 728402, 8325643, 8645161

5. HMR_4280, EC 1.1.1.27
   H+ + NADH + pyruvate ⇌ L-lactate + NAD+  (mitochondria)
   Genes: LDHB or LDHA or UEVLD
   Evidence: PMID 12042361, 17045662, 7449128, 9927705, 18253497

6. HMR_4089, EC 1.1.1.38, 1.1.1.40
   malate + NADP+ → CO2 + NADPH + pyruvate  (cytosol)
   Genes: RWDD2A or ME1
   Evidence: PMID 15989682, 16171388, 1935931, 4407365, 4778267, 7757881, 8106447

7. HMR_4091, EC 1.1.1.38, 1.1.1.40
   malate + NADP+ → CO2 + NADPH + pyruvate  (mitochondria)
   Genes: ME2 or ME3
   Evidence: PMID 15989682, 16171388, 1935931, 4407365, 4778267, 7757881, 8106447

8. HMR_4193, EC 2.7.1.40
   CDP + H+ + PEP → CTP + pyruvate  (cytosol)
   Genes: PKM
   Evidence: PMID 1009117, 7154942

9. HMR_8506, EC 1.2.1.3
   H2O + lactaldehyde + NAD+ → 2 H+ + L-lactate + NADH  (mitochondria)
   Genes: ALDH3A2 or ALDH2 or ALDH1B1 or ALDH9A1 or ALDH7A1

10. HMR_8511, EC 3.1.2.6
   (R)-S-lactoylglutathione + H2O → D-lactate + GSH + H+  (mitochondria)
   Genes: HAGH or HAGHL

11. HMR_8516
   DHAP → methylglyoxal + Pi  (cytosol)
   Genes: AUH

12. HMR_3853, EC 4.4.1.5
   GSH + methylglyoxal → (R)-S-lactoylglutathione  (cytosol)
   Genes: GLO1 or GLOD4

13. HMR_3857, EC 3.1.2.6
   (R)-S-lactoylglutathione + H2O → D-lactate + GSH + H+  (cytosol)
   Genes: HAGH or HAGHL

14. (R)-Lactate:Ferricytochrome-C 2-Oxidoreductase, EC 1.1.2.4
   D-lactate [cytosol] + 2 ferricytochrome C [mitochondria] → 2 ferrocytochrome C [mitochondria] + 2 H+ [cytosol] + pyruvate [cytosol]
   Genes: CYB5D1

15. HMR_8502, EC 1.1.1.1
   (R)-S-lactoylglutathione + H+ + NADH ⇌ D-lactaldehyde + GSH + NAD+  (cytosol)
   Genes: ADH5

16. HMR_8504, EC 1.2.1.3
   D-lactaldehyde + H2O + NAD+ → D-lactate + 2 H+ + NADH  (cytosol)
   Genes: ALDH3A2 or ALDH2 or ALDH1B1 or ALDH9A1 or ALDH7A1

17. HMR_8509, EC 1.1.1.21, 1.1.1.2
   D-lactaldehyde + H+ + NADPH → NADP+ + propane-1,2-diol  (cytosol)
   Genes: AKR7A2 or AKR1B1 or AKR1A1

18. HMR_8507
   NAD+ + propane-1,2-diol → D-lactaldehyde + H+ + NADH  (cytosol)
   Genes: PTGR3 or ADH5

19. HMR_8508
   NAD+ + propane-1,2-diol → H+ + lactaldehyde + NADH  (cytosol)
   Genes: PTGR3 or ADH5

20. Propane-1, 2-Diol:NAD+ 1-Oxidoreductase, EC 1.1.1.21
   H+ + lactaldehyde + NADPH → NADP+ + propane-1,2-diol  (cytosol)
   Genes: AKR1B1 or AKR1B10

21. HMR_8503, EC 1.2.1.4, 1.2.1.5
   H2O + lactaldehyde + NAD+ → 2 H+ + L-lactate + NADH  (cytosol)
   Genes: ALDH3B1 or ALDH3A2 or ALDH3A1 or ALDH9A1 or ALDH7A1 or ALDH1A3

22. HMR_8514, EC 1.1.2.4
   2 ferricytochrome C [mitochondria] + L-lactate [cytosol] → 2 ferrocytochrome C [mitochondria] + 2 H+ [cytosol] + pyruvate [cytosol]
   Genes: CYB5D1

23. HMR_3854, EC 1.1.1.21
   H+ + methylglyoxal + NADH → lactaldehyde + NAD+  (cytosol)
   Genes: AKR1B1 or AKR1B10

24. HMR_8497, EC 1.1.1.21, 1.1.1.2
   H+ + methylglyoxal + NADPH → hydroxyacetone + NADP+  (cytosol)
   Genes: AKR7A2 or AKR1B1 or AKR1A1

25. HMR_8500, EC 1.1.1.21, 1.1.1.2
   H+ + hydroxyacetone + NADPH → NADP+ + propane-1,2-diol  (cytosol)
   Genes: AKR7A2 or AKR1B1 or AKR1A1

26. HMR_8501, EC 1.1.1.79, 1.1.1.81
   H+ + methylglyoxal + NADPH → D-lactaldehyde + NADP+  (cytosol)
   Genes: GRHPR

Subsystem: Pyruvate metabolism